Histidine metabolism in Escherichia coli O111 H8 str CFSAN001632
Subsystem of AGORA2 Escherichia coli O111 H8 str CFSAN001632, a genome-scale metabolic model of Escherichia coli O111 H8 str CFSAN001632, version 2.01. It holds 12 reactions and 9 genes.

1. ATP phosphoribosyltransferase, EC 2.4.2.17
   ATP + 5-Phospho-alpha-D-ribose 1-diphosphate -> Diphosphate + 1-(5-Phosphoribosyl)-ATP  (cytosol)
   Genes: 1232154.3.3463_1.peg
   MetaNetX MNXR68424

2. phosphoribosyl-ATP pyrophosphatase, EC 3.6.1.31
   H2O + 1-(5-Phosphoribosyl)-ATP -> H+ + Diphosphate + 1-(5-Phosphoribosyl)-AMP  (cytosol)
   Genes: 1232154.3.3470_5_4.peg
   MetaNetX MNXR4426

3. phosphoribosyl-AMP cyclohydrolase, EC 3.5.4.19
   H2O + 1-(5-Phosphoribosyl)-AMP -> 1-(5-Phosphoribosyl)-5-[(5-phosphoribosylamino)methylideneamino]imidazole-4-carboxamide  (cytosol)
   Genes: 1232154.3.3470_5_4.peg
   MetaNetX MNXR4424

4. 1-(5-phosphoribosyl)-5-[(5-phosphoribosylamino)methylideneamino)imidazole-4-carboxamide isomerase, EC 5.3.1.16
   1-(5-Phosphoribosyl)-5-[(5-phosphoribosylamino)methylideneamino]imidazole-4-carboxamide <-> 5-[(5-phospho-1-deoxyribulos-1-ylamino)methylideneamino]-1-(5-phosphoribosyl)imidazole-4-carboxamide  (cytosol)
   Genes: 1232154.3.3468_6.peg
   MetaNetX MNXR4439

5. Imidazole-glycerol-3-phosphate synthase, EC 2.4.2.-
   L-glutamine + 5-[(5-phospho-1-deoxyribulos-1-ylamino)methylideneamino]-1-(5-phosphoribosyl)imidazole-4-carboxamide -> 5-Amino-1-(5-Phospho-D-ribosyl)imidazole-4-carboxamide + D-erythro-1-(Imidazol-4-yl)glycerol 3-phosphate + L-glutamate + H+  (cytosol)
   Genes: 1232154.3.3467_7.peg
   MetaNetX MNXR31741

6. imidazoleglycerol-phosphate dehydratase, EC 4.2.1.19
   D-erythro-1-(Imidazol-4-yl)glycerol 3-phosphate -> H2O + 3-(Imidazol-4-yl)-2-oxopropyl phosphate  (cytosol)
   Genes: 1232154.3.3466_11_8.peg
   MetaNetX MNXR3090

7. Histidinol-phosphate aminotransferase (EC 2.6.1.9)
   2-Oxoglutarate + L-Histidinol phosphate <-> L-glutamate + 3-(Imidazol-4-yl)-2-oxopropyl phosphate  (cytosol)
   Genes: 1232154.3.3465_9.peg
   MetaNetX MNXR31722

8. histidinol-phosphatase, EC 3.1.3.15
   H2O + L-Histidinol phosphate -> L-Histidinol + phosphate  (cytosol)
   Genes: 1232154.3.3466_11_8.peg
   MetaNetX MNXR2969

9. histidinol dehydrogenase, EC 1.1.1.23
   H2O + L-Histidinol + 2 NAD+ -> 3 H+ + L-histidine + 2 NADH  (cytosol)
   Genes: 1232154.3.3464_15.peg
   MetaNetX MNXR2968

10. L-histidinol:NAD+ oxidoreductase
   L-Histidinol + NAD+ <-> H+ + L-Histidinal + NADH  (cytosol)
   Genes: CFSAN001632_RS09325
   MetaNetX MNXR58251

11. L-histidinal:NAD+ oxidoreductase
   H2O + L-Histidinal + NAD+ -> 2 H+ + L-histidine + NADH  (cytosol)
   Genes: CFSAN001632_RS09325
   MetaNetX MNXR59227

12. iad[c] amidohydrolase, EC 3.5.1.4
   H2O + Indole-3-acetamide -> indole-3-acetate + Ammonium  (cytosol)
   Genes: CFSAN001632_RS20875
   MetaNetX MNXR81679

Genes: 1232154.3.3463_1.peg, 1232154.3.3464_15.peg, CFSAN001632_RS09325, 1232154.3.3466_11_8.peg, 1232154.3.3465_9.peg, 1232154.3.3467_7.peg, CFSAN001632_RS20875, 1232154.3.3470_5_4.peg, 1232154.3.3468_6.peg